# Glutathione metabolism - Chlamydia trachomatis Ia/SotonIa1
KEGG pathway ctrh00480
Organism: Chlamydia trachomatis Ia/SotonIa1 (Prokaryotes > Bacteria > Chlamydiota > Chlamydia)
Projected from a reference pathway through KEGG orthologs, so not all of it need apply to this organism.
Class: Metabolism > Metabolism of other amino acids

## Reactions
* Cys-Gly => Glycine + L-Cysteine. Cys-Gly + H2O <=> L-Cysteine + Glycine (R00899, EC 3.4.11.1). Catalysed by leucyl aminopeptidase: SOTONIA1_00047.
* R-S-Cysteinylglycine => S-Substituted L-cysteine + Glycine. R-S-Cysteinylglycine + H2O <=> S-Substituted L-cysteine + Glycine (R04951, EC 3.4.11.1). Catalysed by leucyl aminopeptidase: SOTONIA1_00047.
* NADP+ => NADPH. 6-Phospho-D-gluconate + NADP+ <=> D-Ribulose 5-phosphate + CO2 + NADPH + H+ (R01528, EC 1.1.1.44). Catalysed by 6-phosphogluconate dehydrogenase: SOTONIA1_00066.
* NADP+ => NADPH. beta-D-Glucose 6-phosphate + NADP+ <=> D-Glucono-1,5-lactone 6-phosphate + NADPH + H+ (R02736, EC 1.1.1.363, 1.1.1.49). Catalysed by glucose-6-phosphate 1-dehydrogenase: SOTONIA1_00192.
